A KEGG organism pathway
Organism: Sphingobacterium sp. R2 (Prokaryotes > Bacteria > Bacteroidota > Sphingobacterium)
Genes are placed on KEGG's reference pathway by orthology. The organism may not use every step.
Only part of this genome's gene assignments is listed here.

[Reaction sequence 1 (genes listed for only part of it)]
(1) L-Ornithine <=> L-Glutamate 5-semialdehyde. L-Ornithine + 2-Oxoglutarate <=> L-Glutamate 5-semialdehyde + L-Glutamate (R00667, EC 2.6.1.13). Catalysed by ornithine--oxo-acid transaminase: rocD (VXM68_16925).
(2) L-Glutamate 5-semialdehyde <=> (S)-1-Pyrroline-5-carboxylate. L-Glutamate 5-semialdehyde <=> (S)-1-Pyrroline-5-carboxylate + H2O (R03314). Non-enzymatic.
(3) (S)-1-Pyrroline-5-carboxylate <=> L-Proline. L-Proline + NAD+ <=> (S)-1-Pyrroline-5-carboxylate + NADH + H+ (R01248, EC 1.5.1.2). Catalysed by pyrroline-5-carboxylate reductase: proC (VXM68_07815). Alternatively: L-Proline + NADP+ <=> (S)-1-Pyrroline-5-carboxylate + NADPH + H+ (R01251, EC 1.5.1.2). Catalysed by pyrroline-5-carboxylate reductase: proC.
(4) L-Proline => (S)-1-Pyrroline-5-carboxylate. Reaction R01253.

[Further reactions]
* L-Glutamate => L-Glutamyl 5-phosphate. ATP + L-Glutamate <=> ADP + L-Glutamyl 5-phosphate (R00239, EC 2.7.2.11). Catalysed by glutamate 5-kinase: proB (VXM68_08235).
* L-Glutamate 5-semialdehyde => L-Glutamate. L-Glutamate 5-semialdehyde + NADP+ + H2O <=> L-Glutamate + NADPH + H+ (R13148, EC 1.2.1.88). Catalysed by 1-pyrroline-5-carboxylate dehydrogenase: pruA (VXM68_07940).
* L-Glutamate 5-semialdehyde => L-Glutamate. L-Glutamate 5-semialdehyde + NAD+ + H2O <=> L-Glutamate + NADH + H+ (R00245, EC 1.2.1.88). Catalysed by 1-pyrroline-5-carboxylate dehydrogenase: pruA.
* (S)-1-Pyrroline-5-carboxylate => L-Glutamate. (S)-1-Pyrroline-5-carboxylate + NAD+ + 2 H2O <=> L-Glutamate + NADH + H+ (R00707, EC 1.2.1.88). Catalysed by 1-pyrroline-5-carboxylate dehydrogenase: pruA.
* L-1-Pyrroline-3-hydroxy-5-carboxylate => Hydroxyproline. Hydroxyproline + NAD+ <=> L-1-Pyrroline-3-hydroxy-5-carboxylate + NADH + H+ (R03291, EC 1.5.1.2). Catalysed by pyrroline-5-carboxylate reductase: proC.
* L-1-Pyrroline-3-hydroxy-5-carboxylate => Hydroxyproline. Hydroxyproline + NADP+ <=> L-1-Pyrroline-3-hydroxy-5-carboxylate + NADPH + H+ (R03293, EC 1.5.1.2). Catalysed by pyrroline-5-carboxylate reductase: proC.
* L-4-Hydroxyglutamate semialdehyde => L-erythro-4-Hydroxyglutamate. L-erythro-4-Hydroxyglutamate + NADH + H+ <=> L-4-Hydroxyglutamate semialdehyde + NAD+ + H2O (R05051, EC 1.2.1.88). Catalysed by 1-pyrroline-5-carboxylate dehydrogenase: pruA.
* L-erythro-4-Hydroxyglutamate => (4R)-4-Hydroxy-2-oxoglutarate. L-erythro-4-Hydroxyglutamate + 2-Oxoglutarate <=> (4R)-4-Hydroxy-2-oxoglutarate + L-Glutamate (R05052, EC 2.6.1.1). Catalysed by aspartate aminotransferase: VXM68_00675.
* L-1-Pyrroline-3-hydroxy-5-carboxylate => L-erythro-4-Hydroxyglutamate. L-1-Pyrroline-3-hydroxy-5-carboxylate + NAD+ + 2 H2O <=> L-erythro-4-Hydroxyglutamate + NADH + H+ (R04444, EC 1.2.1.88). Catalysed by 1-pyrroline-5-carboxylate dehydrogenase: pruA.
* L-1-Pyrroline-3-hydroxy-5-carboxylate => L-erythro-4-Hydroxyglutamate. L-1-Pyrroline-3-hydroxy-5-carboxylate + NADP+ + 2 H2O <=> L-erythro-4-Hydroxyglutamate + NADPH + H+ (R04445, EC 1.2.1.88). Catalysed by 1-pyrroline-5-carboxylate dehydrogenase: pruA.

The pathway described above: Arginine and proline metabolism - Sphingobacterium sp. R2
KEGG pathway sprz00330
Class: Metabolism > Amino acid metabolism

[Modules complete in this genome]
* Proline biosynthesis, glutamate => proline (M00015)
* Proline metabolism (M00972)
